Path2Models BMID000000140296: Ascorbate and aldarate metabolism
Organism: Paludibacter propionicigenes (strain DSM 17365 / JCM 13257 / WB4)
2 reactions and 6 genes.
The model assigns no subsystems; reactions are grouped by the KEGG pathway of their KEGG reaction, so a group may be only a fragment of its pathway. Arrows are two-way because the pipeline did not curate directions.

- H2O + UDP-D-glucose(2-) + 2 NAD(+) ⇌ 3 H(+) + 2 NADH(2-) + UDP-alpha-D-glucuronate(3-) in the intracellular. UDP-glucose:NAD+ 6-oxidoreductase (EC 1.1.1.22), encoded by Palpr_0247 or Palpr_0973 or MetaCyc_GHIQ_257_MONOMER or MetaCyc_GHIQ_996_MONOMER.
- D-xylulose 5-phosphate(2-) ⇌ L-ribulose 5-phosphate(2-) in the intracellular. L-ribulose-5-phosphate 4-epimerase (EC 5.1.3.4), encoded by Palpr_2781 or MetaCyc_GHIQ_2842_MONOMER.